Arginine and proline metabolism in Lactobacillus ruminis (strain ATCC 27782 / RF3)
Subsystem of Path2Models BMID000000142000, a genome-scale metabolic model of Lactobacillus ruminis (strain ATCC 27782 / RF3). It holds 29 reactions and 40 genes.
The model assigns no subsystems; reactions are grouped by the KEGG pathway of their KEGG reaction, so a group may be only a fragment of its pathway. Arrows are two-way because the pipeline did not curate directions.

1. L-Glutamate:ammonia ligase (ADP-forming) (MNXR32767_i), EC 6.3.1.2
   H(+) + L-glutamine zwitterion + ADP + phosphate <-> NH4(+) + ATP + L-glutamate  (intracellular)
   Genes: glnA or MetaCyc_GJVX_1280_MONOMER

2. L-Glutamate:NADP+ oxidoreductase (deaminating) (MNXR33333_i), EC 1.4.1.13, 1.4.1.2, 1.4.1.3, 1.4.1.4
   H2O + NADP(+) + L-glutamate <-> H(+) + NH4(+) + 2-oxoglutarate + NADPH  (intracellular)
   Genes: gdhA or gltB or LRC_RS02275 or MetaCyc_GJVX_1705_MONOMER or MetaCyc_GJVX_452_MONOMER or MetaCyc_GJVX_453_MONOMER

3. L-glutamate:NAD+ oxidoreductase (deaminating) (MNXR32818_i), EC 1.4.1.2, 1.4.1.3, 1.4.1.4
   H2O + NAD(+) + L-glutamate <-> H(+) + NADH(2-) + NH4(+) + 2-oxoglutarate  (intracellular)
   Genes: gdhA or gltB or LRC_RS02275

4. N2-Acetyl-L-ornithine:2-oxoglutarate aminotransferase (MNXR30610_i), EC 2.6.1.11
   2-oxoglutarate + N(2)-acetyl-L-ornithine zwitterion <-> 2-acetamido-5-oxopentanoate + L-glutamate  (intracellular)
   Genes: MetaCyc_GJVX_1858_MONOMER

5. N-acetyl-L-glutamate-5-semialdehyde:NADP+ 5-oxidoreductase (phosphrylating) (MNXR571_i), EC 1.2.1.38
   H(+) + N-acetyl-L-gamma-glutamyl phosphate(3-) + NADPH <-> 2-acetamido-5-oxopentanoate + NADP(+) + phosphate  (intracellular)
   Genes: argC or MetaCyc_GJVX_1861_MONOMER

6. L-Proline:NADP+ 5-oxidoreductase (MNXR55820_i), EC 1.5.1.2
   2 H(+) + (S)-1-pyrroline-5-carboxylate + NADPH <-> L-proline + NADP(+)  (intracellular)
   Genes: proC or MetaCyc_GJVX_401_MONOMER

7. trans-4-Hydroxy-L-proline:NADP+ 5-oxidoreductase (MNXR3012_i), EC 1.5.1.12, 1.5.1.2
   H(+) + H(+) + NADPH + 1-pyrroline-3-hydroxy-5-carboxylate <-> NADP(+) + trans-4-hydroxy-L-proline zwitterion  (intracellular)
   Genes: proC

8. trans-4-Hydroxy-L-proline:NAD+ 5-oxidoreductase (MNXR3011_i), EC 1.5.1.12, 1.5.1.2
   H(+) + H(+) + NADH(2-) + 1-pyrroline-3-hydroxy-5-carboxylate <-> NAD(+) + trans-4-hydroxy-L-proline zwitterion  (intracellular)
   Genes: proC

9. trans-4-Hydroxy-L-proline:(acceptor) oxidoreductase (MNXR59472_i), EC 1.5.-.-, 1.5.1.12, 1.5.99.8
   H(+) + FADH2 + 1-pyrroline-3-hydroxy-5-carboxylate <-> trans-4-hydroxy-L-proline zwitterion + FAD  (intracellular)
   Genes: proC

10. L-Proline:NAD+ 5-oxidoreductase (MNXR4062_i), EC 1.5.1.2, 1.5.99.8
   H(+) + H(+) + NADH(2-) + (S)-1-pyrroline-5-carboxylate <-> L-proline + NAD(+)  (intracellular)
   Genes: proC

11. N4-Acetylaminobutanal:NAD+ oxidoreductase (MNXR3689_i), EC 1.2.1.3
   2 H(+) + NADH(2-) + 4-acetamidobutanoate <-> 4-acetamidobutanal + H2O + NAD(+)  (intracellular)
   Genes: MetaCyc_GJVX_1745_MONOMER or MetaCyc_GJVX_1791_MONOMER

12. R00135 (MNXR59113_i), EC 3.4.11.5
   H2O + a peptide <-> L-proline + a peptide  (intracellular)
   Genes: pepI or LRC_RS00905

13. L-proline:(acceptor) oxidoreductase (MNXR56693_i), EC 1.5.99.8
   H(+) + AH2 + (S)-1-pyrroline-5-carboxylate <-> L-proline + an oxidized electron acceptor  (intracellular)
   Genes: proC

14. L-glutamate-5-semialdehyde:NADP+ 5-oxidoreductase (phosphorylating) (MNXR2454_i), EC 1.2.1.41
   H(+) + L-gamma-glutamyl phosphate(2-) + NADPH <-> L-glutamic 5-semialdehyde zwitterion + NADP(+) + phosphate  (intracellular)
   Genes: LRC_RS01045 or MetaCyc_GJVX_202_MONOMER

15. R03314 (MNXR2453_i)
   H(+) + H2O + (S)-1-pyrroline-5-carboxylate <-> L-glutamic 5-semialdehyde zwitterion  (intracellular)

16. N2-(D-1,3-dicarboxypropyl)-L-arginine:NADP+ oxidoreductase (L-arginine-forming) (MNXR3851_i), EC 1.5.1.19
   H2O + D-nopalinate(1-) + NADP(+) <-> H(+) + 2-oxoglutarate + NADPH + L-argininium(1+)  (intracellular)
   Genes: MetaCyc_GJVX_1636_MONOMER

17. 2-(Nomega-L-arginino)succinate arginine-lyase (fumarate-forming) (MNXR782_i), EC 4.3.2.1
   L-argininium(1+) + fumarate(2-) <-> (N(omega)-L-arginino)succinate(1-)  (intracellular)
   Genes: argH or MetaCyc_GJVX_487_MONOMER

18. L-Citrulline:L-aspartate ligase (AMP-forming) (MNXR783_i), EC 6.3.4.5
   H(+) + diphosphate(3-) + AMP + (N(omega)-L-arginino)succinate(1-) <-> L-citrulline zwitterion + ATP + L-aspartate(1-)  (intracellular)
   Genes: LRC_RS02455 or MetaCyc_GJVX_488_MONOMER

19. Carbamoyl-phosphate:L-ornithine carbamoyltransferase (MNXR3940_i), EC 2.1.3.3
   H(+) + L-citrulline zwitterion + phosphate <-> L-ornithinium(1+) + carbamoyl phosphate(2-)  (intracellular)
   Genes: argF or MetaCyc_GJVX_1857_MONOMER

20. N2-Acetyl-L-ornithine:L-glutamate N-acetyltransferase (MNXR33559_i), EC 2.3.1.35
   L-ornithinium(1+) + N-acetyl-L-glutamate(2-) <-> N(2)-acetyl-L-ornithine zwitterion + L-glutamate  (intracellular)
   Genes: argJ or MetaCyc_GJVX_1860_MONOMER

21. N2-Acetyl-L-ornithine amidohydrolase (MNXR437_i), EC 3.5.1.14, 3.5.1.16
   H2O + N(2)-acetyl-L-ornithine zwitterion <-> L-ornithinium(1+) + acetate  (intracellular)
   Genes: argJ or MetaCyc_GJVX_276_MONOMER

22. acetyl-CoA:L-glutamate N-acetyltransferase (MNXR30582_i), EC 2.1.4.1, 2.3.1.1
   H(+) + CoA + N-acetyl-L-glutamate(2-) <-> acetyl-CoA(4-) + L-glutamate  (intracellular)
   Genes: argJ or MetaCyc_GJVX_1860_MONOMER

23. ATP:L-glutamate 5-phosphotransferase (MNXR32778_i), EC 2.7.2.11
   ATP + L-glutamate <-> L-gamma-glutamyl phosphate(2-) + ADP  (intracellular)
   Genes: proB or MetaCyc_GJVX_201_MONOMER

24. L-Glutamine amidohydrolase (MNXR32746_i), EC 1.4.1.13, 1.4.7.1, 3.5.1.2, 3.5.1.38, 4.3.3.6, 6.3.5.4, 6.3.5.5
   H2O + L-glutamine zwitterion <-> NH4(+) + L-glutamate  (intracellular)
   Genes: glnA or MetaCyc_GJVX_452_MONOMER or MetaCyc_GJVX_453_MONOMER or MetaCyc_GJVX_976_MONOMER or MetaCyc_GJVX_977_MONOMER or MetaCyc_GJVX_1355_MONOMER or MetaCyc_GJVX_1532_MONOMER

25. 4-Guanidinobutanamide amidohydrolase (MNXR55041_i), EC 3.5.1.4
   H2O + 4-guanidiniumylbutanamide(1+) <-> 4-guanidinobutanoic acid zwitterion + NH4(+)  (intracellular)
   Genes: LRC_RS00110 or MetaCyc_GJVX_22_MONOMER

26. Creatinine iminohydrolase (MNXR5481_i), EC 3.5.4.1, 3.5.4.21
   H(+) + creatinine + H2O <-> NH4(+) + N-methylhydantoin  (intracellular)
   Genes: codA

27. ATP:carbamate phosphotransferase (MNXR1064_i), EC 2.7.2.2
   2 H(+) + carbamoyl phosphate(2-) + ADP <-> CO(2) + NH4(+) + ATP  (intracellular)

28. Carbon-dioxide:ammonia ligase (ADP-forming,carbamate-phosphorylating) (MNXR6370_i), EC 6.3.4.16
   3 H(+) + carbamoyl phosphate(2-) + 2 ADP + phosphate <-> CO(2) + NH4(+) + H2O + 2 ATP  (intracellular)
   Genes: MetaCyc_GJVX_976_MONOMER or MetaCyc_GJVX_977_MONOMER

29. ATP:N-acetyl-L-glutamate 5-phosphotransferase (MNXR382_i), EC 2.7.2.8
   ATP + N-acetyl-L-glutamate(2-) <-> N-acetyl-L-gamma-glutamyl phosphate(3-) + ADP  (intracellular)
   Genes: argB or MetaCyc_GJVX_1859_MONOMER